Reactions with no subsystem in an organism or community that the file does not name (part 1 of 2)
Subsystem of DV (univieCUBE/PyCoMo), a genome-scale metabolic model of an organism or community that the file does not name. It holds 36 reactions.

reaction | equation | compartment | EC | gene rule | PMID
dv_fraction_reaction | 0.043 dv_ATPmaint_dv_Internal_Species lower bound → Final Fraction Reaction Metabolite + 10 dv_TP_H2_TP_dv_External_Species lower bound + 10 dv_TP_H2_TP_dv_External_Species upper bound + 10 dv_TP_Ac_TP_dv_External_Species lower bound + 10 dv_TP_Ac_TP_dv_External_Species upper bound + 10 dv_TP_CO2_TP_dv_External_Species lower bound + 10 dv_TP_CO2_TP_dv_External_Species upper bound + 10 dv_TP_Form_TP_dv_External_Species lower bound + 10 dv_TP_Form_TP_dv_External_Species upper bound + 10 dv_TP_SO4_TP_dv_External_Species lower bound + 10 dv_TP_SO4_TP_dv_External_Species upper bound + 10 dv_TP_H2S_TP_dv_External_Species lower bound + 10 dv_TP_H2S_TP_dv_External_Species upper bound + 10 dv_TP_Eth_TP_dv_External_Species lower bound + 10 dv_TP_Eth_TP_dv_External_Species upper bound + 10 dv_TP_Lac_TP_dv_External_Species lower bound + 10 dv_TP_Lac_TP_dv_External_Species upper bound + 10 dv_TP_Pyr_TP_dv_External_Species lower bound + 10 dv_TP_Pyr_TP_dv_External_Species upper bound + 10 dv_Ala_Synth_dv_Internal_Species upper bound + 10 dv_Arg_Synth_dv_Internal_Species upper bound + 10 dv_Asn_Synth_dv_Internal_Species upper bound + 10 dv_Asp_synth_dv_Internal_Species upper bound + 10 dv_Cys_Synth_dv_Internal_Species upper bound + 10 dv_Gln_Synth_dv_Internal_Species upper bound + 10 dv_Glu_synth_dv_Internal_Species upper bound + 10 dv_Gly_Synth_dv_Internal_Species upper bound + 10 dv_His_Synth_dv_Internal_Species upper bound + 10 dv_Ile_Synth_dv_Internal_Species upper bound + 10 dv_Leu_Synth_dv_Internal_Species upper bound + 10 dv_Lys_Synth_dv_Internal_Species upper bound + 10 dv_Met_Synth_dv_Internal_Species upper bound + 10 dv_Phe_Synth_dv_Internal_Species upper bound + 10 dv_Pro_Synth_dv_Internal_Species upper bound + 10 dv_Ser_Synth_dv_Internal_Species upper bound + 10 dv_Thr_Synth_dv_Internal_Species upper bound + 10 dv_Trp_Synth_dv_Internal_Species upper bound + 10 dv_Tyr_Synth_dv_Internal_Species upper bound + 10 dv_Val_Synth_dv_Internal_Species upper bound + 10 dv__2PG__PEP_dv_Internal_Species lower bound + 10 dv__2PG__PEP_dv_Internal_Species upper bound + 10 dv__3PG__2PG_dv_Internal_Species lower bound + 10 dv__3PG__2PG_dv_Internal_Species upper bound + 10 dv_AcCoA__AcP_dv_Internal_Species lower bound + 10 dv_AcCoA__AcP_dv_Internal_Species upper bound + 10 dv_AcP__Ac_dv_Internal_Species lower bound + 10 dv_AcP__Ac_dv_Internal_Species upper bound + 10 dv_Adh__Eth_dv_Internal_Species lower bound + 10 dv_Adh__Eth_dv_Internal_Species upper bound + 10 dv_ADPGlc_Synth_dv_Internal_Species upper bound + 10 dv_ATPmaint_dv_Internal_Species upper bound + 10 dv_ATPSynth_dv_Internal_Species lower bound + 10 dv_ATPSynth_dv_Internal_Species upper bound + 10 dv_avg_FS_Synth_dv_Internal_Species upper bound + 10 dv_C14_0_FS_Synth_dv_Internal_Species upper bound + 10 dv_CDPEth_Synth_dv_Internal_Species upper bound + 10 dv_Chor_Synth_dv_Internal_Species upper bound + 10 dv_Cit__ICit_dv_Internal_Species lower bound + 10 dv_Cit__ICit_dv_Internal_Species upper bound + 10 dv_CMP_KDO_Synth_dv_Internal_Species upper bound + 10 dv_dATP_Synth_dv_Internal_Species upper bound + 10 dv_dCTP_Synth_dv_Internal_Species upper bound + 10 dv_dGTP_Synth_dv_Internal_Species upper bound + 10 dv_DHAP__G3P_dv_Internal_Species lower bound + 10 dv_DHAP__G3P_dv_Internal_Species upper bound + 10 dv_DHAP__Glyc3P_dv_Internal_Species lower bound + 10 dv_DHAP__Glyc3P_dv_Internal_Species upper bound + 10 dv_di_am_pim_Synth_dv_Internal_Species upper bound + 10 dv_DPG__3PG_dv_Internal_Species lower bound + 10 dv_DPG__3PG_dv_Internal_Species upper bound + 10 dv_dTTP_Synth_dv_Internal_Species upper bound + 10 dv_F16P__F6P_dv_Internal_Species upper bound + 10 dv_F16P__T3P_dv_Internal_Species lower bound + 10 dv_F16P__T3P_dv_Internal_Species upper bound + 10 dv_F6P__F16P_dv_Internal_Species upper bound + 10 dv_Fum__Mal_dv_Internal_Species lower bound + 10 dv_Fum__Mal_dv_Internal_Species upper bound + 10 dv_Fum__Succ_dv_Internal_Species upper bound + 10 dv_G3P__DPG_dv_Internal_Species lower bound + 10 dv_G3P__DPG_dv_Internal_Species upper bound + 10 dv_G6P__F6P_dv_Internal_Species lower bound + 10 dv_G6P__F6P_dv_Internal_Species upper bound + 10 dv_Glyc__Glyc3P_dv_Internal_Species upper bound + 10 dv_ICit__alKG_dv_Internal_Species lower bound + 10 dv_ICit__alKG_dv_Internal_Species upper bound + 10 dv_KetoPGluc__G3P_Pyr_dv_Internal_Species lower bound + 10 dv_KetoPGluc__G3P_Pyr_dv_Internal_Species upper bound + 10 dv_MTHF_Synth_dv_Internal_Species lower bound + 10 dv_MTHF_Synth_dv_Internal_Species upper bound + 10 dv_NDPHep_Synth_dv_Internal_Species upper bound + 10 dv_OH_myr_ac_Synth_dv_Internal_Species upper bound + 10 dv_PEP__PYR_dv_Internal_Species upper bound + 10 dv_PGluc__Rl5P_dv_Internal_Species upper bound + 10 dv_PRPP_Synth_dv_Internal_Species upper bound + 10 dv_Pyr__PEP_dv_Internal_Species upper bound + 10 dv_rATP_Synth_dv_Internal_Species upper bound + 10 dv_rCTP_Synth_dv_Internal_Species upper bound + 10 dv_rGTP_Synth_dv_Internal_Species upper bound + 10 dv_Rl5P__R5P_dv_Internal_Species lower bound + 10 dv_Rl5P__R5P_dv_Internal_Species upper bound + 10 dv_Rl5P__X5P_dv_Internal_Species lower bound + 10 dv_Rl5P__X5P_dv_Internal_Species upper bound + 10 dv_rUTP_Synth_dv_Internal_Species upper bound + 10 dv_Succ__Fum_dv_Internal_Species upper bound + 10 dv_SuccCoA__Succ_dv_Internal_Species lower bound + 10 dv_SuccCoA__Succ_dv_Internal_Species upper bound + 10 dv_TDPGlcs_Synth_dv_Internal_Species upper bound + 10 dv_Transaldo_dv_Internal_Species lower bound + 10 dv_Transaldo_dv_Internal_Species upper bound + 10 dv_TransHydro_dv_Internal_Species upper bound + 10 dv_Transket1_dv_Internal_Species lower bound + 10 dv_Transket1_dv_Internal_Species upper bound + 10 dv_Transket2_dv_Internal_Species lower bound + 10 dv_Transket2_dv_Internal_Species upper bound + 10 dv_UDPGlc_Synth_dv_Internal_Species upper bound + 10 dv_UDP_NAG_Synth_dv_Internal_Species upper bound + 10 dv_UDP_NAM_Synth_dv_Internal_Species upper bound + 0.5 dv_Ac_ex upper bound + 10 dv_CO2_ex upper bound + 10 dv_Eth_up upper bound + 10 dv_Form_ex upper bound + 10 dv_Lac_up upper bound + 10 dv_N_up_dv_Internal_Species upper bound + 10 dv_S_up_dv_Internal_Species upper bound + 10 dv_Pyr__OxA_dv_Internal_Species upper bound + 10 dv_Mal__Pyr_dv_Internal_Species lower bound + 10 dv_Mal__Pyr_dv_Internal_Species upper bound + 10 dv_Ac__AcCoA_dv_Internal_Species upper bound + 10 dv_Ac__Adh_dv_Internal_Species upper bound + 10 dv_H2S_ex upper bound + 10 dv_Sulfatreduktion_dv_Internal_Species upper bound + 10 dv_SO4_up upper bound + 10 dv_H2_up upper bound + 10 dv_AcCoA__Cit_dv_Internal_Species lower bound + 10 dv_AcCoA__Cit_dv_Internal_Species upper bound + 10 dv_Pyr__AcCoA_dv_Internal_Species upper bound + 10 dv_Lac__Pyr2_dv_Internal_Species upper bound + 10 dv_Ac_up upper bound + 10 dv_H2_ex upper bound + 10 dv_Eth_ex upper bound + 10 dv_Pyr_up upper bound + 10 dv_AcCoA__Adh_dv_Internal_Species upper bound + 10 dv__0Pyr__AcCoA_dv_Internal_Species lower bound + 10 dv__0Pyr__AcCoA_dv_Internal_Species upper bound + 10 dv_NADH__Fd_red_dv_Internal_Species lower bound + 10 dv_NADH__Fd_red_dv_Internal_Species upper bound + 10 dv_RSH2__H2_dv_Internal_Species lower bound + 10 dv_RSH2__H2_dv_Internal_Species upper bound + 10 dv_Succ_ex_dv_Internal_Species upper bound + 10 dv_Fdred__H2_dv_Internal_Species lower bound + 10 dv_Fdred__H2_dv_Internal_Species upper bound + 10 dv_Fdred__Form_dv_Internal_Species upper bound + 10 dv_BM_Synth_dv_Internal_Species upper bound + 10 dv_r_BMDV2BMc upper bound + 10 dv_Prot_Synth_dv_Internal_Species upper bound + 10 dv_RNA_Synth_dv_Internal_Species upper bound + 10 dv_DNA_Synth_dv_Internal_Species upper bound + 10 dv_Lip_Synth_dv_Internal_Species lower bound + 10 dv_Lip_Synth_dv_Internal_Species upper bound + 10 dv_LPS_Synth_dv_Internal_Species upper bound + 10 dv_PepGly_Synth_dv_Internal_Species upper bound + 10 dv_Glyc_Synth_dv_Internal_Species upper bound + 10 dv_PolyPhos_Synth_dv_Internal_Species upper bound + 10 dv_CO2_up upper bound + 10 dv_to_community_biomass upper bound | fraction_reaction | - | - | -
dv_Arg_Synth_dv_Internal_Species: Arg_Synth | Acetyl_CoA [dv_Internal_Species] + 4 Adenosintriphosphate [dv_Internal_Species] + NADPH [dv_Internal_Species] + Carbon_dioxide [dv_Internal_Species] + Nitrogen(NH4) [dv_Internal_Species] + Aspartate [dv_Internal_Species] + 2 Glutamate [dv_Internal_Species] + 0.01 dv_Arg_Synth_dv_Internal_Species upper bound [fraction_reaction] → alpha-Ketoglutarate(=Oxoglutarate) [dv_Internal_Species] + Fumarate [dv_Internal_Species] + Acetat [dv_Internal_Species] + Arginin [dv_Internal_Species] | several | - | - | -
dv_Prot_Synth_dv_Internal_Species: Prot_Synth | 39.9455 Adenosintriphosphate [dv_Internal_Species] + 0.88727 Alanin [dv_Internal_Species] + 0.15818 Cystein [dv_Internal_Species] + 0.41636 Aspartate [dv_Internal_Species] + 0.45455 Glutamate [dv_Internal_Species] + 0.32 Phenylalanin [dv_Internal_Species] + 1.0582 Glycin [dv_Internal_Species] + 0.16364 Histidin [dv_Internal_Species] + 0.50182 Isoleucin [dv_Internal_Species] + 0.59273 Lysin [dv_Internal_Species] + 0.77818 Leucin [dv_Internal_Species] + 0.26546 Methionin [dv_Internal_Species] + 0.41636 Asparagin [dv_Internal_Species] + 0.38182 Prolin [dv_Internal_Species] + 0.45455 Glutamin [dv_Internal_Species] + 0.51091 Arginin [dv_Internal_Species] + 0.37273 Serin [dv_Internal_Species] + 0.43818 Threonin [dv_Internal_Species] + 0.73091 Valin [dv_Internal_Species] + 0.09818 Tryptophan [dv_Internal_Species] + 0.23818 Tyrosin [dv_Internal_Species] + 0.01 dv_Prot_Synth_dv_Internal_Species upper bound [fraction_reaction] → Proteine [dv_Internal_Species] | several | - | - | -
dv_BM_Synth_dv_Internal_Species: BM_Synth | 0.64 Proteine [dv_Internal_Species] + 0.185 RNA [dv_Internal_Species] + 0.03 DNA [dv_Internal_Species] + 0.1 Lipide [dv_Internal_Species] + 0.015 Lipopolysaccharide [dv_Internal_Species] + 0.015 Peptidoglykane [dv_Internal_Species] + 0.015 Glycogen [dv_Internal_Species] + 0.01 dv_BM_Synth_dv_Internal_Species upper bound [fraction_reaction] → Biomass [dv_Internal_Species] | several | - | - | -
dv_Ile_Synth_dv_Internal_Species: Ile_Synth | Pyruvat [dv_Internal_Species] + NADPH [dv_Internal_Species] + Glutamate [dv_Internal_Species] + Threonin [dv_Internal_Species] + 0.01 dv_Ile_Synth_dv_Internal_Species upper bound [fraction_reaction] → alpha-Ketoglutarate(=Oxoglutarate) [dv_Internal_Species] + Carbon_dioxide [dv_Internal_Species] + Nitrogen(NH4) [dv_Internal_Species] + Isoleucin [dv_Internal_Species] | several | - | - | -
dv_rATP_Synth_dv_Internal_Species: rATP_Synth | 5 Adenosintriphosphate [dv_Internal_Species] + Carbon_dioxide [dv_Internal_Species] + 5-Phosphoribosyl-1-Pyrophosphat [dv_Internal_Species] + 2 5 10 Methylen-Tetrahydrofolat [dv_Internal_Species] + 2 Aspartate [dv_Internal_Species] + Glycin [dv_Internal_Species] + 2 Glutamin [dv_Internal_Species] + 0.01 dv_rATP_Synth_dv_Internal_Species upper bound [fraction_reaction] → 2 Fumarate [dv_Internal_Species] + NADPH [dv_Internal_Species] + 2 Glutamate [dv_Internal_Species] + ATP for RNA Synth [dv_Internal_Species] | several | - | - | -
dv_Leu_Synth_dv_Internal_Species: Leu_Synth | 2 Pyruvat [dv_Internal_Species] + Acetyl_CoA [dv_Internal_Species] + NADPH [dv_Internal_Species] + Glutamate [dv_Internal_Species] + 0.01 dv_Leu_Synth_dv_Internal_Species upper bound [fraction_reaction] → alpha-Ketoglutarate(=Oxoglutarate) [dv_Internal_Species] + NADH [dv_Internal_Species] + 2 Carbon_dioxide [dv_Internal_Species] + Leucin [dv_Internal_Species] | several | - | - | -
dv_rGTP_Synth_dv_Internal_Species: rGTP_Synth | 6 Adenosintriphosphate [dv_Internal_Species] + Carbon_dioxide [dv_Internal_Species] + 5-Phosphoribosyl-1-Pyrophosphat [dv_Internal_Species] + 2 5 10 Methylen-Tetrahydrofolat [dv_Internal_Species] + Aspartate [dv_Internal_Species] + Glycin [dv_Internal_Species] + 3 Glutamin [dv_Internal_Species] + 0.01 dv_rGTP_Synth_dv_Internal_Species upper bound [fraction_reaction] → 2 Fumarate [dv_Internal_Species] + NADH [dv_Internal_Species] + NADPH [dv_Internal_Species] + 3 Glutamate [dv_Internal_Species] + GTP for RNA Synth [dv_Internal_Species] | several | - | - | -
dv_di_am_pim_Synth_dv_Internal_Species: di am pim Synth | Pyruvat [dv_Internal_Species] + Succinyl-Coenzym-A [dv_Internal_Species] + Adenosintriphosphate [dv_Internal_Species] + 2 NADPH [dv_Internal_Species] + Aspartate [dv_Internal_Species] + Glutamate [dv_Internal_Species] + 0.01 dv_di_am_pim_Synth_dv_Internal_Species upper bound [fraction_reaction] → alpha-Ketoglutarate(=Oxoglutarate) [dv_Internal_Species] + Succinate [dv_Internal_Species] + Diaminopimelate [dv_Internal_Species] | several | - | - | -
dv_LPS_Synth_dv_Internal_Species: LPS_Synth | 0.46176 UDP_glucose [dv_Internal_Species] + 0.69118 CDP_ethanolamine [dv_Internal_Species] + 0.69118 OH myristic Acid [dv_Internal_Species] + 0.69118 C 14:0 Fatty acid [dv_Internal_Species] + 0.69118 CMP_KDO [dv_Internal_Species] + 0.69118 NDP_Heptose [dv_Internal_Species] + 0.46176 TDP_glucosamine [dv_Internal_Species] + 0.01 dv_LPS_Synth_dv_Internal_Species upper bound [fraction_reaction] → Lipopolysaccharide [dv_Internal_Species] | several | - | - | -
dv_Met_Synth_dv_Internal_Species: Met_Synth | Succinyl-Coenzym-A [dv_Internal_Species] + Adenosintriphosphate [dv_Internal_Species] + 2 NADPH [dv_Internal_Species] + 5 10 Methylen-Tetrahydrofolat [dv_Internal_Species] + Cystein [dv_Internal_Species] + Aspartate [dv_Internal_Species] + 0.01 dv_Met_Synth_dv_Internal_Species upper bound [fraction_reaction] → Pyruvat [dv_Internal_Species] + Succinate [dv_Internal_Species] + Nitrogen(NH4) [dv_Internal_Species] + Methionin [dv_Internal_Species] | several | - | - | -
dv_Trp_Synth_dv_Internal_Species: Trp_Synth | Chorismat [dv_Internal_Species] + 5-Phosphoribosyl-1-Pyrophosphat [dv_Internal_Species] + Glutamin [dv_Internal_Species] + Serin [dv_Internal_Species] + 0.01 dv_Trp_Synth_dv_Internal_Species upper bound [fraction_reaction] → Glyceraldehyde-3-phosphate [dv_Internal_Species] + Pyruvat [dv_Internal_Species] + Carbon_dioxide [dv_Internal_Species] + Glutamate [dv_Internal_Species] + Tryptophan [dv_Internal_Species] | several | - | - | -
mb_fraction_reaction | 0.025 mb_ATPmaint_mb_Internal_Species lower bound → Final Fraction Reaction Metabolite + 10 mb_TP_H2_TP_mb_External_Species lower bound + 10 mb_TP_H2_TP_mb_External_Species upper bound + 10 mb_TP_CO2_TP_mb_External_Species lower bound + 10 mb_TP_CO2_TP_mb_External_Species upper bound + 10 mb_TP_CH4_TP_mb_External_Species lower bound + 10 mb_TP_CH4_TP_mb_External_Species upper bound + 10 mb_TP_Ac_TP_mb_External_Species lower bound + 10 mb_TP_Ac_TP_mb_External_Species upper bound + 10 mb_TP_MetOH_TP_mb_External_Species lower bound + 10 mb_TP_MetOH_TP_mb_External_Species upper bound + 10 mb_TP_BM_tot_mb_External_Species lower bound + 10 mb_TP_BM_tot_mb_External_Species upper bound + 10 mb_Ala_Synth_mb_Internal_Species upper bound + 10 mb_Arg_Synth_mb_Internal_Species upper bound + 10 mb_Asn_Synth_mb_Internal_Species upper bound + 10 mb_Asp_synth_mb_Internal_Species upper bound + 10 mb_Cys_Synth_mb_Internal_Species upper bound + 10 mb_Gln_Synth_mb_Internal_Species upper bound + 10 mb_Glu_synth_mb_Internal_Species upper bound + 10 mb_Gly_Synth_mb_Internal_Species upper bound + 10 mb_His_Synth_mb_Internal_Species upper bound + 10 mb_Ile_Synth_mb_Internal_Species upper bound + 10 mb_Leu_Synth_mb_Internal_Species upper bound + 10 mb_Lys_Synth_mb_Internal_Species upper bound + 10 mb_Met_Synth_mb_Internal_Species upper bound + 10 mb_Phe_Synth_mb_Internal_Species upper bound + 10 mb_Pro_Synth_mb_Internal_Species upper bound + 10 mb_Ser_Synth_mb_Internal_Species upper bound + 10 mb_Thr_Synth_mb_Internal_Species upper bound + 10 mb_Trp_Synth_mb_Internal_Species upper bound + 10 mb_Tyr_Synth_mb_Internal_Species upper bound + 10 mb_Val_Synth_mb_Internal_Species upper bound + 10 mb_rATP_Synth_mb_Internal_Species upper bound + 10 mb_rGTP_Synth_mb_Internal_Species upper bound + 10 mb_rCTP_Synth_mb_Internal_Species upper bound + 10 mb_rUTP_Synth_mb_Internal_Species upper bound + 10 mb_dATP_Synth_mb_Internal_Species upper bound + 10 mb_dGTP_Synth_mb_Internal_Species upper bound + 10 mb_dCTP_Synth_mb_Internal_Species upper bound + 10 mb_dTTP_Synth_mb_Internal_Species upper bound + 10 mb__3PG__2PG__3PG_mb_Internal_Species lower bound + 10 mb__3PG__2PG__3PG_mb_Internal_Species upper bound + 10 mb__5CHOMPT__CHH4MPT_mb_Internal_Species lower bound + 10 mb__5CHOMPT__CHH4MPT_mb_Internal_Species upper bound + 10 mb_AcCoA__aCH3_Co_III_Fe_S_mb_Internal_Species lower bound + 10 mb_AcCoA__aCH3_Co_III_Fe_S_mb_Internal_Species upper bound + 10 mb_AcCoA__Cit_mb_Internal_Species upper bound + 10 mb_AcCoA__Pyr_mb_Internal_Species upper bound + 10 mb_aCH3_Co_III_Fe_S__CH3_H4_MPT_mb_Internal_Species upper bound + 10 mb_Ac__Ac_P_mb_Internal_Species lower bound + 10 mb_Ac__Ac_P_mb_Internal_Species upper bound + 10 mb_Ac_P__AcCoA_mb_Internal_Species lower bound + 10 mb_Ac_P__AcCoA_mb_Internal_Species upper bound + 10 mb_ADPGlc_Synth_mb_Internal_Species upper bound + 10 mb_ATPSynth_mb_Internal_Species lower bound + 10 mb_ATPSynth_mb_Internal_Species upper bound + 10 mb_ATPSynth_M_mb_Internal_Species upper bound + 10 mb_avg_FS_Synth_mb_Internal_Species upper bound + 10 mb_C14_0_FS_Synth_mb_Internal_Species upper bound + 10 mb_CDPEth_Synth_mb_Internal_Species upper bound + 10 mb_CH2H4MPT__CH3H4MPT_mb_Internal_Species lower bound + 10 mb_CH2H4MPT__CH3H4MPT_mb_Internal_Species upper bound + 10 mb_CH3_H4_MPT__MeCoM_mb_Internal_Species lower bound + 10 mb_CH3_H4_MPT__MeCoM_mb_Internal_Species upper bound + 10 mb_CHH4MPT__CH2H4MPT_mb_Internal_Species lower bound + 10 mb_CHH4MPT__CH2H4MPT_mb_Internal_Species upper bound + 10 mb_CHOMFR__5CHOMPT_mb_Internal_Species lower bound + 10 mb_CHOMFR__5CHOMPT_mb_Internal_Species upper bound + 10 mb_Chor_Synth_mb_Internal_Species upper bound + 10 mb_Cit__ICit_mb_Internal_Species lower bound + 10 mb_Cit__ICit_mb_Internal_Species upper bound + 10 mb_CMP_KDO_Synth_mb_Internal_Species upper bound + 10 mb_CO2__AcCoA_mb_Internal_Species upper bound + 10 mb_CO2__CHOMFR_mb_Internal_Species lower bound + 10 mb_CO2__CHOMFR_mb_Internal_Species upper bound + 10 mb_CO__CO2_mb_Internal_Species lower bound + 10 mb_CO__CO2_mb_Internal_Species upper bound + 10 mb_DHAP__Glyc3P_mb_Internal_Species lower bound + 10 mb_DHAP__Glyc3P_mb_Internal_Species upper bound + 10 mb_di_am_pim_Synth_mb_Internal_Species upper bound + 10 mb_DNA_Synth_mb_Internal_Species upper bound + 10 mb_DPG__3PG__DPG_mb_Internal_Species lower bound + 10 mb_DPG__3PG__DPG_mb_Internal_Species upper bound + 10 mb_F16P__F6P_mb_Internal_Species upper bound + 10 mb_F6P__G6P_mb_Internal_Species lower bound + 10 mb_F6P__G6P_mb_Internal_Species upper bound + 10 mb_F6P__Hu5P_mb_Internal_Species lower bound + 10 mb_F6P__Hu5P_mb_Internal_Species upper bound + 10 mb_Forma__CO2_mb_Internal_Species upper bound + 10 mb_G3P__DHAP_mb_Internal_Species lower bound + 10 mb_G3P__DHAP_mb_Internal_Species upper bound + 10 mb_G3P__DPG_G3P_mb_Internal_Species lower bound + 10 mb_G3P__DPG_G3P_mb_Internal_Species upper bound + 10 mb_G6P__PGlac_mb_Internal_Species lower bound + 10 mb_G6P__PGlac_mb_Internal_Species upper bound + 10 mb_Glyc_Synth_mb_Internal_Species upper bound + 10 mb_Hu5P__Rl5P_mb_Internal_Species lower bound + 10 mb_Hu5P__Rl5P_mb_Internal_Species upper bound + 10 mb_ICit__alKG_mb_Internal_Species lower bound + 10 mb_ICit__alKG_mb_Internal_Species upper bound + 10 mb_Lip_Synth_mb_Internal_Species upper bound + 10 mb_LPS_Synth_mb_Internal_Species upper bound + 10 mb_MeCoM__Meth_mb_Internal_Species lower bound + 10 mb_MeCoM__Meth_mb_Internal_Species upper bound + 10 mb_MTHF_Synth_mb_Internal_Species lower bound + 10 mb_MTHF_Synth_mb_Internal_Species upper bound + 10 mb_NADHDehydro_mb_Internal_Species lower bound + 10 mb_NADHDehydro_mb_Internal_Species upper bound + 10 mb_Naout__Hout_mb_Internal_Species lower bound + 10 mb_Naout__Hout_mb_Internal_Species upper bound + 10 mb_NDPHep_Synth_mb_Internal_Species upper bound + 10 mb_OH_myr_ac_Synth_mb_Internal_Species upper bound + 10 mb_PepGly_Synth_mb_Internal_Species upper bound + 10 mb_MeOH__MeCoM_mb_Internal_Species upper bound + 10 mb_PEP__2PG_mb_Internal_Species lower bound + 10 mb_PEP__2PG_mb_Internal_Species upper bound + 10 mb_PEP__OxA_mb_Internal_Species upper bound + 10 mb_PGlac__PGluc_mb_Internal_Species upper bound + 10 mb_PGluc__Rl5P_mb_Internal_Species upper bound + 10 mb_Polyphos_Synth_mb_Internal_Species upper bound + 10 mb_Prot_Synth_mb_Internal_Species upper bound + 10 mb_PRPP_Synth_mb_Internal_Species upper bound + 10 mb_Pyr__PEP_mb_Internal_Species upper bound + 10 mb_Rl5P__R5P_mb_Internal_Species lower bound + 10 mb_Rl5P__R5P_mb_Internal_Species upper bound + 10 mb_RNA_Synth_mb_Internal_Species upper bound + 10 mb_T3P__F16P_mb_Internal_Species lower bound + 10 mb_T3P__F16P_mb_Internal_Species upper bound + 10 mb_TDPGlcs_Synth_mb_Internal_Species upper bound + 10 mb_TransHydro_mb_Internal_Species lower bound + 10 mb_TransHydro_mb_Internal_Species upper bound + 10 mb_UDPGlc_Synth_mb_Internal_Species upper bound + 10 mb_UDP_NAG_Synth_mb_Internal_Species upper bound + 10 mb_UDP_NAM_Synth_mb_Internal_Species upper bound + 10 mb_ATPmaint_mb_Internal_Species upper bound + 10 mb_BM_Synth_mb_Internal_Species upper bound + 10 mb_CO2_up upper bound + 10 mb_MeOH_up upper bound + 10 mb_Ac_up upper bound + 10 mb_CO2_ex upper bound + 10 mb_H2_up upper bound + 0.15 mb_CH4_ex upper bound + 10 mb_N_up_mb_Internal_Species upper bound + 10 mb_S_up_mb_Internal_Species lower bound + 10 mb_S_up_mb_Internal_Species upper bound + 10 mb_to_community_biomass upper bound | fraction_reaction | - | - | -